A KEGG organism pathway
Organism: Leisingera methylohalidivorans (Prokaryotes > Bacteria > Alphaproteobacteria > Leisingera)
The steps and any description are KEGG's general ones. This genome's genes are matched to them by orthology.
Only part of this genome's gene assignments is listed here. (part 2 of 2)

Further reactions:
D-Fructose 6-phosphate <=> D-Fructose 1,6-bisphosphate. ATP + D-Fructose 6-phosphate <=> ADP + D-Fructose 1,6-bisphosphate (R00756, EC 2.7.1.11). Catalysed by 6-phosphofructokinase 2: METH_23160.
Oxaloacetate <=> Phosphoenolpyruvate. ATP + Oxaloacetate <=> ADP + Phosphoenolpyruvate + CO2 (R00341, EC 4.1.1.49). Catalysed by phosphoenolpyruvate carboxykinase (ATP): METH_00840.
Sulfate <=> Adenylyl sulfate. ATP + Sulfate <=> Diphosphate + Adenylyl sulfate (R00529, EC 2.7.7.4). Catalysed by sulfate adenylyltransferase: METH_04970.
3'-Phosphoadenylyl sulfate <=> Sulfite. Thioredoxin + 3'-Phosphoadenylyl sulfate <=> Thioredoxin disulfide + Sulfite + Adenosine 3',5'-bisphosphate (R02021, EC 1.8.4.8). Catalysed by phosphoadenosine phosphosulfate reductase: METH_11710.
Sulfite <=> Hydrogen sulfide. Hydrogen sulfide + 3 NADP+ + 3 H2O <=> Sulfite + 3 NADPH + 3 H+ (R00858, EC 1.8.1.2). Catalysed by sulfite reductase (NADPH) hemoprotein beta-component: METH_11705.
Thiosulfate <=> Sulfate. Thiosulfate + 5 H2O + 8 Ferricytochrome c <=> 2 Sulfate + 8 Ferrocytochrome c + 10 H+ (R10151). Catalysed by L-cysteine S-thiosulfotransferase: METH_07405; L-cysteine S-thiosulfotransferase: METH_07390; S-sulfosulfanyl-L-cysteine sulfohydrolase: METH_07410; sulfane dehydrogenase subunit SoxC: METH_07415; S-disulfanyl-L-cysteine oxidoreductase SoxD: METH_07420.
(Z)-But-2-ene-1,2,3-tricarboxylate <=> (2S,3R)-3-Hydroxybutane-1,2,3-tricarboxylate. (2S,3R)-3-Hydroxybutane-1,2,3-tricarboxylate <=> (Z)-But-2-ene-1,2,3-tricarboxylate + H2O (R04425, EC 4.2.1.99). Catalysed by aconitate hydratase A / 2-methylisocitrate dehydratase: METH_08010.
Nitrous oxide <=> Nitrogen. Nitrogen + 2 Ferricytochrome c + H2O <=> Nitrous oxide + 2 Ferrocytochrome c + 2 H+ (R02804, EC 1.7.2.4). Catalysed by nitrous-oxide reductase: METH_14720.
Acetaldehyde <=> Acetate. Acetaldehyde + NAD+ + H2O <=> Acetate + NADH + H+ (R00710, EC 1.2.1.3). Catalysed by aldehyde dehydrogenase (NAD+): METH_00090, METH_00140, METH_03860, METH_19010, METH_21530, METH_21615.
Glycolate <=> Glyoxylate. Glycolate + NADP+ <=> Glyoxylate + NADPH + H+ (R00465, EC 1.1.1.79). Catalysed by glyoxylate/hydroxypyruvate reductase: METH_01690, METH_14040.
Glycolate <=> Glyoxylate. Glycolate + Oxygen <=> Glyoxylate + Hydrogen peroxide (R00475, EC 1.1.3.15). Catalysed by glycolate dehydrogenase FAD-linked subunit: METH_15355; glycolate dehydrogenase FAD-binding subunit: METH_15350; glycolate dehydrogenase iron-sulfur subunit: METH_15345.
Glycolate <=> Glyoxylate. Glycolate + Acceptor <=> Glyoxylate + Reduced acceptor (R00476, EC 1.1.99.14). Catalysed by glycolate dehydrogenase FAD-linked subunit: METH_15355; glycolate dehydrogenase FAD-binding subunit: METH_15350; glycolate dehydrogenase iron-sulfur subunit: METH_15345.
Glycolate <=> Glyoxylate. Glycolate + NAD+ <=> Glyoxylate + NADH + H+ (R00717, EC 1.1.1.26). Catalysed by glyoxylate reductase: METH_03915.
Fumarate + Acetoacetate <=> 4-Fumarylacetoacetate. Acetoacetate + Fumarate <=> 4-Fumarylacetoacetate + H2O (R01364, EC 3.7.1.2). Catalysed by fumarylacetoacetase: METH_00440.
(S)-Malate <=> Glyoxylate. (S)-Malate + CoA <=> Acetyl-CoA + H2O + Glyoxylate (R00472, EC 2.3.3.9). Catalysed by malate synthase: METH_12390.
Pyruvate <=> Phosphoenolpyruvate. ATP + Pyruvate <=> ADP + Phosphoenolpyruvate (R00200, EC 2.7.1.40). Catalysed by pyruvate kinase: METH_02385.
Phosphonoacetaldehyde <=> Phosphonoacetate. Phosphonoacetaldehyde + NAD+ + H2O <=> Phosphonoacetate + NADH + H+ (R04251, EC 1.2.1.-). Catalysed by phosphonoacetaldehyde dehydrogenase: METH_22740.
Phosphonoacetate <=> Acetate. Phosphonoacetate + H2O <=> Acetate + Orthophosphate (R00318, EC 3.11.1.2). Catalysed by phosphonoacetate hydrolase: METH_22745.
Phosphoenolpyruvate <=> Enolpyruvoyl-2-diphospho-5'-guanosine. Phosphoenolpyruvate + GTP <=> Enolpyruvoyl-2-diphospho-5'-guanosine + Diphosphate (R12646, EC 2.7.7.105). Catalysed by 2-phospho-L-lactate/phosphoenolpyruvate guanylyltransferase: METH_04440.
Enolpyruvoyl-2-diphospho-5'-guanosine + 7,8-Didemethyl-8-hydroxy-5-deazariboflavin <=> Dehydro coenzyme F420-0. Enolpyruvoyl-2-diphospho-5'-guanosine + 7,8-Didemethyl-8-hydroxy-5-deazariboflavin <=> GMP + Dehydro coenzyme F420-0 (R12648, EC 2.7.8.28). Catalysed by LPPG:FO 2-phospho-L-lactate transferase: METH_04445.
Pyruvate <=> Acetyl-CoA. Pyruvate + CoA + NAD+ <=> Acetyl-CoA + CO2 + NADH + H+ (R00209, EC 1.2.1.104). Catalysed by pyruvate dehydrogenase E1 component subunit alpha: METH_09245; pyruvate dehydrogenase E1 component subunit beta: METH_09250; pyruvate dehydrogenase E1 component: METH_16770; dihydrolipoyl dehydrogenase: METH_03255, METH_09160, METH_14605, METH_21160; pyruvate dehydrogenase E2 component (dihydrolipoyllysine-residue acetyltransferase): METH_09255, METH_23125.
Pyruvate + Succinate semialdehyde <=> 2,4-Dihydroxyhept-2-enedioate. Succinate semialdehyde + Pyruvate <=> 2,4-Dihydroxyhept-2-enedioate (R01647, EC 4.1.2.52). Catalysed by 4-hydroxy-2-oxoheptanedioate aldolase: METH_18590.
Succinate semialdehyde <=> Succinate. Succinate semialdehyde + NAD+ + H2O <=> Succinate + NADH + H+ (R00713, EC 1.2.1.16). Catalysed by succinate-semialdehyde dehydrogenase / glutarate-semialdehyde dehydrogenase: gabD.
Succinate semialdehyde <=> Succinate. Succinate semialdehyde + NADP+ + H2O <=> Succinate + NADPH + H+ (R00714, EC 1.2.1.16, 1.2.1.79). Catalysed by succinate-semialdehyde dehydrogenase / glutarate-semialdehyde dehydrogenase: gabD.
(S)-3-Hydroxybutanoyl-CoA <=> Acetoacetyl-CoA. (S)-3-Hydroxybutanoyl-CoA + NADP+ <=> Acetoacetyl-CoA + NADPH + H+ (R01976, EC 1.1.1.157). Catalysed by 3-hydroxybutyryl-CoA dehydrogenase: METH_00880.
3-Methyl-cis,cis-hexadienedioate <=> 3-Methylmuconolactone (R09229, EC 5.5.1.1). Catalysed by muconate cycloisomerase: METH_13390.
L-Glutamate <=> L-Glutamine. 2 L-Glutamate + NADP+ <=> L-Glutamine + 2-Oxoglutarate + NADPH + H+ (R00114, EC 1.4.1.13). Catalysed by glutamate synthase (NADPH) large chain: METH_20370; glutamate synthase (NADPH) small chain: METH_20360.
L-Glutamate <=> 2-Oxoglutarate. L-Glutamate + NAD+ + H2O <=> 2-Oxoglutarate + Ammonia + NADH + H+ (R00243, EC 1.4.1.3). Catalysed by glutamate dehydrogenase (NAD(P)+): METH_13135.
2-Oxoglutarate <=> Succinyl-CoA. 2-Oxoglutarate + CoA + NAD+ <=> Succinyl-CoA + CO2 + NADH + H+ (R08549, EC 1.2.1.105). Catalysed by 2-oxoglutarate dehydrogenase E1 component: sucA (METH_03270); dihydrolipoyl dehydrogenase: METH_03255, METH_09160, METH_14605, METH_21160; 2-oxoglutarate dehydrogenase E2 component (dihydrolipoamide succinyltransferase): METH_03265.
4-Aminobutanoate <=> Succinate semialdehyde. 4-Aminobutanoate + Pyruvate <=> Succinate semialdehyde + L-Alanine (R10178, EC 2.6.1.96). Catalysed by 4-aminobutyrate---pyruvate transaminase: METH_12640.
L-Glutamate <=> L-Glutamyl-tRNA(Glu). tRNA(Glu) + L-Glutamate + ATP <=> L-Glutamyl-tRNA(Glu) + Diphosphate + AMP (R05578, EC 6.1.1.17). Catalysed by glutamyl-tRNA synthetase: METH_01770, METH_08950.
(S)-4-Amino-5-oxopentanoate <=> 5-Aminolevulinate. 5-Aminolevulinate <=> (S)-4-Amino-5-oxopentanoate (R02272, EC 5.4.3.8). Catalysed by glutamate-1-semialdehyde 2,1-aminomutase: METH_03710.
5-Aminolevulinate <=> Porphobilinogen. 2 5-Aminolevulinate <=> Porphobilinogen + 2 H2O (R00036, EC 4.2.1.24). Catalysed by porphobilinogen synthase: METH_09845.
Porphobilinogen <=> Hydroxymethylbilane. 4 Porphobilinogen + H2O <=> Hydroxymethylbilane + 4 Ammonia (R00084, EC 2.5.1.61). Catalysed by hydroxymethylbilane synthase: METH_02805.
Hydroxymethylbilane <=> Uroporphyrinogen III. Hydroxymethylbilane <=> Uroporphyrinogen III + H2O (R03165, EC 4.2.1.75). Catalysed by uroporphyrinogen-III synthase: METH_20315.
Uroporphyrinogen III <=> Precorrin 2. 2 S-Adenosyl-L-methionine + Uroporphyrinogen III <=> 2 S-Adenosyl-L-homocysteine + Precorrin 2 (R03194, EC 2.1.1.107). Catalysed by uroporphyrin-III C-methyltransferase: METH_04225, METH_11695, METH_22160.
3-Phospho-D-glycerate <=> 3-Phosphonooxypyruvate. 3-Phospho-D-glycerate + NAD+ <=> 3-Phosphonooxypyruvate + NADH + H+ (R01513, EC 1.1.1.95). Catalysed by D-3-phosphoglycerate dehydrogenase / 2-oxoglutarate reductase: METH_21035.
D-Ribose 5-phosphate <=> 5-Phospho-alpha-D-ribose 1-diphosphate. ATP + D-Ribose 5-phosphate <=> AMP + 5-Phospho-alpha-D-ribose 1-diphosphate (R01049, EC 2.7.6.1). Catalysed by ribose-phosphate pyrophosphokinase: METH_04810, METH_22780.
D-Lysine <=> 6-Amino-2-oxohexanoate. D-Lysine + 2-Oxo acid <=> 6-Amino-2-oxohexanoate + D-Amino acid (R02851, EC 2.6.1.21). Catalysed by D-alanine transaminase: METH_02360.
L-Serine <=> O-Acetyl-L-serine. L-Serine + Acetyl-CoA <=> O-Acetyl-L-serine + CoA (R00586, EC 2.3.1.30). Catalysed by serine O-acetyltransferase: METH_09260.
Hydrogen sulfide + O-Acetyl-L-serine <=> Acetate + L-Cysteine. O-Acetyl-L-serine + Hydrogen sulfide <=> L-Cysteine + Acetate (R00897, EC 2.5.1.47). Catalysed by cysteine synthase: METH_10360, METH_16960.
L-Serine <=> 5,10-Methylenetetrahydromethanopterin. L-Serine + 5,6,7,8-Tetrahydromethanopterin <=> 5,10-Methylenetetrahydromethanopterin + Glycine + H2O (R09099, EC 2.1.2.1). Catalysed by glycine hydroxymethyltransferase: METH_07080, METH_18355.
2-Phospho-D-glycerate <=> 3-Phospho-D-glycerate (R01518, EC 5.4.2.12). Catalysed by 2,3-bisphosphoglycerate-independent phosphoglycerate mutase: METH_18775.
alpha-D-Glucose 6-phosphate <=> beta-D-Fructose 6-phosphate (R02740, EC 5.3.1.9). Catalysed by glucose-6-phosphate isomerase: METH_09685, METH_16235.
Homogentisate <=> 4-Maleylacetoacetate. Homogentisate + Oxygen <=> 4-Maleylacetoacetate (R02519, EC 1.13.11.5). Catalysed by homogentisate 1,2-dioxygenase: METH_00445.
4-Maleylacetoacetate <=> 4-Fumarylacetoacetate (R03181, EC 5.2.1.2). Catalysed by maleylacetoacetate isomerase: METH_00415.
3-Fumarylpyruvate <=> Fumarate + Pyruvate. 3-Fumarylpyruvate + H2O <=> Fumarate + Pyruvate (R01085, EC 3.7.1.20). Catalysed by fumarylpyruvate hydrolase: METH_19610.
3,4-Dihydroxybenzoate <=> 3-Carboxy-cis,cis-muconate. 3,4-Dihydroxybenzoate + Oxygen <=> 3-Carboxy-cis,cis-muconate (R01631, EC 1.13.11.3). Catalysed by protocatechuate 3,4-dioxygenase, alpha subunit: METH_14465; protocatechuate 3,4-dioxygenase, beta subunit: METH_14460.
Formate <=> CO2. Formate + NAD+ <=> H+ + CO2 + NADH (R00519, EC 1.17.1.9). Catalysed by formate dehydrogenase major subunit: METH_01480, METH_18080; formate dehydrogenase iron-sulfur subunit: METH_01475; formate dehydrogenase subunit delta: METH_01490, METH_17645; formate dehydrogenase subunit gamma: METH_01470; formate dehydrogenase beta subunit: METH_18085.
4-Hydroxybenzoate <=> 3,4-Dihydroxybenzoate. 4-Hydroxybenzoate + Oxygen + NADPH + H+ <=> 3,4-Dihydroxybenzoate + NADP+ + H2O (R01298, EC 1.14.13.2). Catalysed by p-hydroxybenzoate 3-monooxygenase: METH_02830.
4-Hydroxybenzoate <=> 4-Hydroxybenzoyl-CoA. 4-Hydroxybenzoyl-CoA + H2O <=> 4-Hydroxybenzoate + CoA (R01301, EC 3.1.2.23). Catalysed by 4-hydroxybenzoyl-CoA thioesterase: METH_19590.
Methylamine <=> Formaldehyde. Methylamine + H2O + 2 Amicyanin <=> Formaldehyde + Ammonia + 2 Reduced amicyanin + 2 H+ (R00606, EC 1.4.9.1). Catalysed by quinohemoprotein amine dehydrogenase: METH_16640.
S-(Hydroxymethyl)glutathione <=> S-Formylglutathione. S-(Hydroxymethyl)glutathione + NAD+ <=> S-Formylglutathione + NADH + H+ (R06983, EC 1.1.1.284). Catalysed by S-(hydroxymethyl)glutathione dehydrogenase / alcohol dehydrogenase: METH_02120, METH_14485.
S-Formylglutathione <=> Formate. S-Formylglutathione + H2O <=> Formate + Glutathione (R00527, EC 3.1.2.12). Catalysed by S-formylglutathione hydrolase: METH_18670.
Methylamine <=> N-Methyl-L-glutamate. Methylamine + L-Glutamate <=> Ammonia + N-Methyl-L-glutamate (R01586, EC 2.1.1.21). Catalysed by methylamine---glutamate N-methyltransferase subunit A: METH_18445; methylamine---glutamate N-methyltransferase subunit B: METH_18440; methylamine---glutamate N-methyltransferase subunit C: METH_18435.
N-Methyl-L-glutamate <=> Formaldehyde. N-Methyl-L-glutamate + Acceptor + H2O <=> L-Glutamate + Formaldehyde + Reduced acceptor (R00609, EC 1.5.99.5). Catalysed by methylglutamate dehydrogenase subunit A: METH_13130, METH_18550; methylglutamate dehydrogenase subunit B: METH_13125, METH_18545; methylglutamate dehydrogenase subunit C: METH_13120, METH_18540; methylglutamate dehydrogenase subunit D: METH_13115, METH_18535.
L-Aspartate 4-semialdehyde <=> (2S,4S)-4-Hydroxy-2,3,4,5-tetrahydrodipicolinate. L-Aspartate 4-semialdehyde + Pyruvate <=> (2S,4S)-4-Hydroxy-2,3,4,5-tetrahydrodipicolinate + H2O (R10147, EC 4.3.3.7). Catalysed by 4-hydroxy-tetrahydrodipicolinate synthase: METH_14940, METH_21640.
5-Hydroxyectoine <=> (2S,3S)-2-Acetamido-3-hydroxy-4-aminobutyrate. 5-Hydroxyectoine + H2O <=> (2S,3S)-2-Acetamido-3-hydroxy-4-aminobutyrate (R13638, EC 3.5.4.44). Catalysed by ectoine hydrolase: METH_14375.
(2S,3S)-2-Acetamido-3-hydroxy-4-aminobutyrate <=> 4-Amino-L-allothreonine. (2S,3S)-2-Acetamido-3-hydroxy-4-aminobutyrate + H2O <=> 4-Amino-L-allothreonine + Acetate (R13639, EC 3.5.1.125). Catalysed by N2-acetyl-L-2,4-diaminobutanoate deacetylase: METH_14370.
3-Hydroxypimeloyl-CoA <=> 3-Oxopimeloyl-CoA. 3-Hydroxypimeloyl-CoA + NAD+ <=> 3-Oxopimeloyl-CoA + NADH + H+ (R05305, EC 1.1.1.35). Catalysed by 3-hydroxyacyl-CoA dehydrogenase / enoyl-CoA hydratase / 3-hydroxybutyryl-CoA epimerase: METH_07170; 3-hydroxyacyl-CoA dehydrogenase: METH_03610.
Dimethylamine <=> Methylamine. Dimethylamine + H2O + Electron-transferring flavoprotein <=> Methylamine + Formaldehyde + Reduced electron-transferring flavoprotein (R01588, EC 1.5.8.1). Catalysed by dimethylamine/trimethylamine dehydrogenase: METH_21805.
Trimethylamine <=> Dimethylamine. Trimethylamine + H2O + Electron-transferring flavoprotein <=> Dimethylamine + Formaldehyde + Reduced electron-transferring flavoprotein (R02511, EC 1.5.8.2). Catalysed by dimethylamine/trimethylamine dehydrogenase: METH_21805.
Xanthine <=> Urate. Xanthine + NAD+ + H2O <=> Urate + NADH + H+ (R02103, EC 1.17.1.4). Catalysed by xanthine dehydrogenase small subunit: METH_04020, METH_23220; xanthine dehydrogenase large subunit: METH_04015, METH_23215.
5-Hydroxyisourate <=> 5-Hydroxy-2-oxo-4-ureido-2,5-dihydro-1H-imidazole-5-carboxylate. 5-Hydroxyisourate + H2O <=> 5-Hydroxy-2-oxo-4-ureido-2,5-dihydro-1H-imidazole-5-carboxylate (R06601, EC 3.5.2.17). Catalysed by 5-hydroxyisourate hydrolase: METH_23245.
(S)-Allantoin <=> Allantoate. (S)-Allantoin + H2O <=> Allantoate (R02425, EC 3.5.2.5). Catalysed by allantoinase: METH_23250.
Urea <=> HCO3- + Ammonia. Urea + 2 H2O <=> HCO3- + 2 Ammonia (R13420, EC 3.5.1.5). Catalysed by urease subunit alpha: ureC (METH_21255); urease subunit beta: ureB (METH_21250); urease subunit gamma: ureA (METH_21240).
Ammonia <=> L-Glutamine. ATP + L-Glutamate + Ammonia <=> ADP + Orthophosphate + L-Glutamine (R00253, EC 6.3.1.2). Catalysed by glutamine synthetase: METH_03570, METH_03670, METH_06515, METH_06525, glnA (METH_08080), METH_14055, METH_16555, METH_18430.
(S)-Ureidoglycine <=> (S)-Ureidoglycolate. (S)-Ureidoglycine + H2O <=> (S)-Ureidoglycolate + Ammonia (R05554, EC 3.5.3.26). Catalysed by (S)-ureidoglycine aminohydrolase: METH_23290.
(S)-Allantoin <=> (R)(-)-Allantoin (R03925, EC 5.1.99.3). Catalysed by allantoin racemase: METH_22140.
Acrylic acid <=> Acrylamide. Acrylic acid + Ammonia <=> Acrylamide + H2O (R05551, EC 3.5.1.4). Catalysed by amidase: METH_07090, METH_22320.
Acrylamide <=> Acrylonitrile. Acrylamide <=> Acrylonitrile + H2O (R05379, EC 4.2.1.84). Catalysed by nitrile hydratase subunit alpha: METH_05510; nitrile hydratase subunit beta: METH_05515.
3'-Phosphoadenylyl sulfate <=> Adenylyl sulfate. 3'-Phosphoadenylyl sulfate + H2O <=> Adenylyl sulfate + Orthophosphate (R00508, EC 3.1.3.7). Catalysed by 3'(2'), 5'-bisphosphate nucleotidase: METH_19795.
Sulfite <=> Sulfate. Sulfite + Quinone + H2O <=> Sulfate + Hydroquinone (R11487, EC 1.8.5.6). Catalysed by sulfite dehydrogenase (quinone) subunit SoeA: METH_14915; sulfite dehydrogenase (quinone) subunit SoeB: METH_14920.
O-Succinyl-L-homoserine + Hydrogen sulfide <=> L-Homocysteine + Succinate (R01288, EC 2.5.1.-). Catalysed by O-succinylhomoserine sulfhydrylase: METH_05685.
Methanethiol <=> Hydrogen sulfide. Methanethiol + Oxygen + H2O <=> Hydrogen sulfide + Formaldehyde + Hydrogen peroxide (R01851, EC 1.8.3.4). Catalysed by methanethiol oxidase: METH_11855.
Anthranilate <=> Anthraniloyl-CoA. ATP + Anthranilate + CoA <=> AMP + Diphosphate + Anthraniloyl-CoA (R00982, EC 6.2.1.32). Catalysed by 2-aminobenzoate-CoA ligase: METH_05755.
Anthraniloyl-CoA <=> 2-Amino-5-oxocyclohex-1-enecarbonyl-CoA. Anthraniloyl-CoA + Oxygen + 2 NADH + 2 H+ <=> 2-Amino-5-oxocyclohex-1-enecarbonyl-CoA + H2O + 2 NAD+ (R03998, EC 1.14.13.40). Catalysed by anthraniloyl-CoA monooxygenase: METH_05730.
Anthraniloyl-CoA <=> 2-Amino-5-oxocyclohex-1-enecarbonyl-CoA. Anthraniloyl-CoA + Oxygen + 2 NADPH + 2 H+ <=> 2-Amino-5-oxocyclohex-1-enecarbonyl-CoA + H2O + 2 NADP+ (R03999, EC 1.14.13.40). Catalysed by anthraniloyl-CoA monooxygenase: METH_05730.
Thiosulfate <=> Sulfite. Thiosulfate + Cyanide ion <=> Sulfite + Thiocyanate (R01931, EC 2.8.1.1). Catalysed by thiosulfate/3-mercaptopyruvate sulfurtransferase: sseA (METH_15170).
D-Glucose 1-phosphate <=> UDP-glucose. UTP + D-Glucose 1-phosphate <=> Diphosphate + UDP-glucose (R00289, EC 2.7.7.9). Catalysed by UTP--glucose-1-phosphate uridylyltransferase: METH_19785.
O-Phospho-L-serine <=> L-Serine. O-Phospho-L-serine + H2O <=> L-Serine + Orthophosphate (R00582, EC 3.1.3.3). Catalysed by phosphoserine phosphatase: METH_21025.
Ethanol <=> Acetaldehyde. Ethanol + NAD+ <=> Acetaldehyde + NADH + H+ (R00754, EC 1.1.1.1). Catalysed by S-(hydroxymethyl)glutathione dehydrogenase / alcohol dehydrogenase: METH_02120, METH_14485.
D-Fructose 1-phosphate <=> Glycerone phosphate. D-Fructose 1-phosphate <=> Glycerone phosphate + D-Glyceraldehyde (R02568, EC 4.1.2.13). Catalysed by fructose-bisphosphate aldolase, class I: METH_05485.
beta-D-Glucose <=> beta-D-Glucose 6-phosphate. ATP + beta-D-Glucose <=> ADP + beta-D-Glucose 6-phosphate (R01600, EC 2.7.1.2). Catalysed by glucokinase: METH_14100.
alpha-D-Glucose <=> alpha-D-Glucose 6-phosphate. ATP + alpha-D-Glucose <=> ADP + alpha-D-Glucose 6-phosphate (R01786, EC 2.7.1.2). Catalysed by glucokinase: METH_14100.
D-Glucose 1-phosphate <=> alpha-D-Glucose 6-phosphate (R00959, EC 5.4.2.2). Catalysed by phosphomannomutase / phosphoglucomutase: METH_05200.
Benzoyl phosphate <=> Benzoate. Benzoyl phosphate + H2O <=> Benzoate + Orthophosphate (R01421, EC 3.6.1.7). Catalysed by acylphosphatase: METH_10535.
Pyridoxamine <=> Pyridoxal. Pyridoxamine + H2O + Oxygen <=> Pyridoxal + Ammonia + Hydrogen peroxide (R01710, EC 1.4.3.5). Catalysed by pyridoxamine 5'-phosphate oxidase: METH_08875.
Pyridoxine <=> Pyridoxal. Pyridoxine + Oxygen <=> Pyridoxal + Hydrogen peroxide (R01711, EC 1.4.3.5). Catalysed by pyridoxamine 5'-phosphate oxidase: METH_08875.
O-Phospho-L-homoserine <=> L-Threonine. O-Phospho-L-homoserine + H2O <=> L-Threonine + Orthophosphate (R01466, EC 4.2.3.1). Catalysed by threonine synthase: METH_13665.
L-Threonine <=> Glycine. L-Threonine <=> Glycine + Acetaldehyde (R00751, EC 4.1.2.48). Catalysed by threonine aldolase: METH_02560, METH_04830.
L-Homoserine <=> L-Aspartate 4-semialdehyde. L-Homoserine + NAD+ <=> L-Aspartate 4-semialdehyde + NADH + H+ (R01773, EC 1.1.1.3). Catalysed by homoserine dehydrogenase: METH_13200.
L-Homoserine <=> L-Aspartate 4-semialdehyde. L-Homoserine + NADP+ <=> L-Aspartate 4-semialdehyde + NADPH + H+ (R01775, EC 1.1.1.3). Catalysed by homoserine dehydrogenase: METH_13200.
L-Homoserine <=> O-Succinyl-L-homoserine. Succinyl-CoA + L-Homoserine <=> CoA + O-Succinyl-L-homoserine (R01777, EC 2.3.1.46). Catalysed by homoserine O-acetyltransferase/O-succinyltransferase: METH_16560; homoserine O-succinyltransferase/O-acetyltransferase: METH_10045.
(4R,7R)-4-Isopropenyl-7-methyl-2-oxo-oxepanone <=> (3R)-6-Hydroxy-3-isopropenyl-heptanoate. (4R,7R)-4-Isopropenyl-7-methyl-2-oxo-oxepanone + H2O <=> (3R)-6-Hydroxy-3-isopropenyl-heptanoate (R06390, EC 3.1.1.83). Catalysed by epsilon-lactone hydrolase: METH_01625.
epsilon-Caprolactone <=> 6-Hydroxyhexanoic acid. epsilon-Caprolactone + H2O <=> 6-Hydroxyhexanoic acid (R03751, EC 3.1.1.83). Catalysed by epsilon-lactone hydrolase: METH_01625.
N-Succinyl-LL-2,6-diaminoheptanedioate <=> LL-2,6-Diaminoheptanedioate. N-Succinyl-LL-2,6-diaminoheptanedioate + H2O <=> Succinate + LL-2,6-Diaminoheptanedioate (R02734, EC 3.5.1.18). Catalysed by succinyl-diaminopimelate desuccinylase: METH_20905.
LL-2,6-Diaminoheptanedioate <=> meso-2,6-Diaminoheptanedioate (R02735, EC 5.1.1.7). Catalysed by diaminopimelate epimerase: METH_20625.
meso-2,6-Diaminoheptanedioate <=> L-Lysine. meso-2,6-Diaminoheptanedioate <=> L-Lysine + CO2 (R00451, EC 4.1.1.20). Catalysed by diaminopimelate decarboxylase: METH_03225.
L-Fuculose 1-phosphate <=> (S)-Lactaldehyde + Glycerone phosphate. L-Fuculose 1-phosphate <=> Glycerone phosphate + (S)-Lactaldehyde (R02262, EC 4.1.2.17). Catalysed by L-fuculose-phosphate aldolase: METH_08510.
2-Carboxy-2,5-dihydro-5-oxofuran-2-acetate <=> 3-Carboxy-cis,cis-muconate (R03307, EC 5.5.1.2). Catalysed by 3-carboxy-cis,cis-muconate cycloisomerase: METH_02130.
2-Carboxy-2,5-dihydro-5-oxofuran-2-acetate <=> 2-Oxo-2,3-dihydrofuran-5-acetate. 2-Carboxy-2,5-dihydro-5-oxofuran-2-acetate <=> 2-Oxo-2,3-dihydrofuran-5-acetate + CO2 (R03470, EC 4.1.1.44). Catalysed by 4-carboxymuconolactone decarboxylase: METH_03755, METH_12090, METH_12095, METH_14455.
D-Allose 6-phosphate <=> D-Allulose 6-phosphate (R09030, EC 5.3.1.6). Catalysed by ribose 5-phosphate isomerase B: METH_15220.
3-Hydroxy-3-(4-methylpent-3-en-1-yl)glutaryl-CoA <=> 7-Methyl-3-oxo-6-octenoyl-CoA. 3-Hydroxy-3-(4-methylpent-3-en-1-yl)glutaryl-CoA <=> 7-Methyl-3-oxo-6-octenoyl-CoA + Acetate (R08090, EC 4.1.3.4). Catalysed by hydroxymethylglutaryl-CoA lyase: METH_12185.
(2E)-5-Methylhexa-2,4-dienoyl-CoA <=> 3-Hydroxy-5-methylhex-4-enoyl-CoA. (2E)-5-Methylhexa-2,4-dienoyl-CoA + H2O <=> 3-Hydroxy-5-methylhex-4-enoyl-CoA (R08093, EC 4.2.1.17). Catalysed by 3-hydroxyacyl-CoA dehydrogenase / enoyl-CoA hydratase / 3-hydroxybutyryl-CoA epimerase: METH_07170.
3-Hydroxy-5-methylhex-4-enoyl-CoA <=> 5-Methyl-3-oxo-4-hexenoyl-CoA. 3-Hydroxy-5-methylhex-4-enoyl-CoA + NAD+ <=> 5-Methyl-3-oxo-4-hexenoyl-CoA + NADH + H+ (R08094, EC 1.1.1.35). Catalysed by 3-hydroxyacyl-CoA dehydrogenase / enoyl-CoA hydratase / 3-hydroxybutyryl-CoA epimerase: METH_07170.
2-Aminoethylphosphonate <=> Phosphonoacetaldehyde. 2-Aminoethylphosphonate + Pyruvate <=> Phosphonoacetaldehyde + L-Alanine (R04152, EC 2.6.1.37). Catalysed by 2-aminoethylphosphonate-pyruvate transaminase: METH_22750.
O-Phospho-L-serine <=> 3-Phosphonooxypyruvate. O-Phospho-L-serine + 2-Oxoglutarate <=> 3-Phosphonooxypyruvate + L-Glutamate (R04173, EC 2.6.1.52). Catalysed by phosphoserine aminotransferase: METH_21030.
2,3,4,5-Tetrahydrodipicolinate <=> (2S,4S)-4-Hydroxy-2,3,4,5-tetrahydrodipicolinate. 2,3,4,5-Tetrahydrodipicolinate + NAD+ + H2O <=> (2S,4S)-4-Hydroxy-2,3,4,5-tetrahydrodipicolinate + NADH + H+ (R04198, EC 1.17.1.8). Catalysed by 4-hydroxy-tetrahydrodipicolinate reductase: METH_00025.
2,3,4,5-Tetrahydrodipicolinate <=> (2S,4S)-4-Hydroxy-2,3,4,5-tetrahydrodipicolinate. 2,3,4,5-Tetrahydrodipicolinate + NADP+ + H2O <=> (2S,4S)-4-Hydroxy-2,3,4,5-tetrahydrodipicolinate + NADPH + H+ (R04199, EC 1.17.1.8). Catalysed by 4-hydroxy-tetrahydrodipicolinate reductase: METH_00025.
3-Chloro-cis,cis-muconate <=> Protoanemonin. 3-Chloro-cis,cis-muconate <=> Protoanemonin + Hydrochloric acid + CO2 (R05390, EC 5.5.1.1). Catalysed by muconate cycloisomerase: METH_13390.
2,3,4,5-Tetrahydrodipicolinate <=> N-Succinyl-2-L-amino-6-oxoheptanedioate. Succinyl-CoA + 2,3,4,5-Tetrahydrodipicolinate + H2O <=> CoA + N-Succinyl-2-L-amino-6-oxoheptanedioate (R04365, EC 2.3.1.117). Catalysed by 2,3,4,5-tetrahydropyridine-2,6-dicarboxylate N-succinyltransferase: METH_20940.
N-Succinyl-LL-2,6-diaminoheptanedioate <=> N-Succinyl-2-L-amino-6-oxoheptanedioate. N-Succinyl-LL-2,6-diaminoheptanedioate + 2-Oxoglutarate <=> N-Succinyl-2-L-amino-6-oxoheptanedioate + L-Glutamate (R04475, EC 2.6.1.17). Catalysed by acetylornithine/N-succinyldiaminopimelate aminotransferase: METH_05260.
Chloroacetaldehyde <=> Chloroacetic acid. Chloroacetaldehyde + NAD+ + H2O <=> Chloroacetic acid + NADH + H+ (R05286, EC 1.2.1.3). Catalysed by aldehyde dehydrogenase (NAD+): METH_00090, METH_00140, METH_03860, METH_19010, METH_21530, METH_21615.
Chloroacetic acid <=> Glycolate. Chloroacetic acid + H2O <=> Glycolate + Hydrochloric acid (R05287, EC 3.8.1.2). Catalysed by 2-haloacid dehalogenase: METH_02160, METH_18690.
4-Methylmuconolactone <=> 3-Methyl-cis,cis-hexadienedioate (R05300, EC 5.5.1.1). Catalysed by muconate cycloisomerase: METH_13390.
trans-3-Chloro-2-propene-1-ol <=> trans-3-Chloroallyl aldehyde. trans-3-Chloro-2-propene-1-ol + NAD+ <=> trans-3-Chloroallyl aldehyde + NADH + H+ (R05233, EC 1.1.1.1). Catalysed by S-(hydroxymethyl)glutathione dehydrogenase / alcohol dehydrogenase: METH_02120, METH_14485.
trans-3-Chloroallyl aldehyde <=> trans-3-Chloroacrylic acid. trans-3-Chloroallyl aldehyde + H2O <=> trans-3-Chloroacrylic acid + 2 H+ (R05237, EC 1.2.1.3). Catalysed by aldehyde dehydrogenase (NAD+): METH_00090, METH_00140, METH_03860, METH_19010, METH_21530, METH_21615.
cis-3-Chloro-2-propene-1-ol <=> cis-3-Chloroallyl aldehyde. cis-3-Chloro-2-propene-1-ol + NAD+ <=> cis-3-Chloroallyl aldehyde + NADH + H+ (R05234, EC 1.1.1.1). Catalysed by S-(hydroxymethyl)glutathione dehydrogenase / alcohol dehydrogenase: METH_02120, METH_14485.
cis-3-Chloroallyl aldehyde <=> cis-3-Chloroacrylic acid. cis-3-Chloroallyl aldehyde + H2O <=> cis-3-Chloroacrylic acid + 2 H+ (R05238, EC 1.2.1.3). Catalysed by aldehyde dehydrogenase (NAD+): METH_00090, METH_00140, METH_03860, METH_19010, METH_21530, METH_21615.
3-(3-Hydroxyphenyl)propanoic acid <=> 3-(2,3-Dihydroxyphenyl)propanoate. 3-(3-Hydroxyphenyl)propanoic acid + Oxygen + NADH + H+ <=> 3-(2,3-Dihydroxyphenyl)propanoate + H2O + NAD+ (R06786, EC 1.14.13.127). Catalysed by 3-(3-hydroxy-phenyl)propionate hydroxylase: METH_00430.
Phenylpropanoate <=> cis-3-(Carboxy-ethyl)-3,5-cyclo-hexadiene-1,2-diol. Phenylpropanoate + Oxygen + NADH + H+ <=> cis-3-(Carboxy-ethyl)-3,5-cyclo-hexadiene-1,2-diol + NAD+ (R06782, EC 1.14.12.19). Catalysed by 3-phenylpropionate/trans-cinnamate dioxygenase ferredoxin reductase component: METH_15100.
Lactoyl-CoA <=> (S)-Lactate. Lactoyl-CoA + Acetate <=> (S)-Lactate + Acetyl-CoA (R05508, EC 2.8.3.1). Catalysed by propionate CoA-transferase: METH_14335.
Trimethylamine N-oxide <=> Trimethylamine. Trimethylamine + NADPH + H+ + Oxygen <=> Trimethylamine N-oxide + NADP+ + H2O (R05623, EC 1.14.13.148). Catalysed by trimethylamine monooxygenase: METH_18525.
(4S,7R)-4-Isopropenyl-7-methyl-2-oxo-oxepanone <=> (3S)-6-Hydroxy-3-isopropenyl-heptanoate. (4S,7R)-4-Isopropenyl-7-methyl-2-oxo-oxepanone + H2O <=> (3S)-6-Hydroxy-3-isopropenyl-heptanoate (R06392, EC 3.1.1.83). Catalysed by epsilon-lactone hydrolase: METH_01625.
1-Hydroxymethylnaphthalene <=> 1-Naphthaldehyde. 1-Hydroxymethylnaphthalene + NAD+ <=> 1-Naphthaldehyde + NADH + H+ (R06917, EC 1.1.1.1). Catalysed by S-(hydroxymethyl)glutathione dehydrogenase / alcohol dehydrogenase: METH_02120, METH_14485.
(2-Naphthyl)methanol <=> 2-Naphthaldehyde. (2-Naphthyl)methanol + NAD+ <=> 2-Naphthaldehyde + NADH + H+ (R06927, EC 1.1.1.1). Catalysed by S-(hydroxymethyl)glutathione dehydrogenase / alcohol dehydrogenase: METH_02120, METH_14485.
Phenylacetonitrile <=> 2-Phenylacetamide. Phenylacetonitrile + H2O <=> 2-Phenylacetamide (R07854, EC 4.2.1.84). Catalysed by nitrile hydratase subunit alpha: METH_05510; nitrile hydratase subunit beta: METH_05515.
2-Phenylacetamide <=> Phenylacetic acid. 2-Phenylacetamide + H2O <=> Phenylacetic acid + Ammonia (R02540, EC 3.5.1.4). Catalysed by amidase: METH_07090, METH_22320.
Bromoxynil <=> 3,5-Dibromo-4-hydroxybenzamide. Bromoxynil + H2O <=> 3,5-Dibromo-4-hydroxybenzamide (R07780, EC 4.2.1.84). Catalysed by nitrile hydratase subunit alpha: METH_05510; nitrile hydratase subunit beta: METH_05515.
Benzonitrile <=> Benzamide. Benzonitrile + H2O <=> Benzamide (R05596, EC 4.2.1.84). Catalysed by nitrile hydratase subunit alpha: METH_05510; nitrile hydratase subunit beta: METH_05515.
Benzamide <=> Benzoate. Benzamide + H2O <=> Benzoate + Ammonia (R05590, EC 3.5.1.4). Catalysed by amidase: METH_07090, METH_22320.
3-Fluoro-cis,cis-muconate <=> 4-Fluoromuconolactone (R08116, EC 5.5.1.1). Catalysed by muconate cycloisomerase: METH_13390.
D-erythro-3-Hydroxyaspartate <=> Glyoxylate + Glycine. D-erythro-3-Hydroxyaspartate <=> Glycine + Glyoxylate (R09718, EC 4.1.3.41). Catalysed by 3-hydroxy-D-aspartate aldolase: METH_23270.

Other genes on the map:
METH_02820: CoA transferase [K01796; EC 5.1.99.4]

Name of this pathway: Microbial metabolism in diverse environments - Leisingera methylohalidivorans
KEGG pathway lmd01120

Modules complete in this genome:
Ectoine biosynthesis, aspartate => ectoine (M00033)
Pentose phosphate pathway, non-oxidative phase, fructose-6P => ribose-5P (M00007)
Entner-Doudoroff pathway, glucose-6P => glyceraldehyde-3P + pyruvate (M00008)
Ethylmalonyl pathway (M00373)
Assimilatory nitrate reduction, nitrate => ammonia (M00531)
Sulfur oxidation, SOX system, thiosulfate => sulfate (M00595)
CAM (Crassulacean acid metabolism), dark (M00168)
CAM (Crassulacean acid metabolism), light (M00169)
Ectoine degradation, ectoine => aspartate (M00919)
Dimethylsulfoniopropionate (DMSP) degradation, demethylation pathway, DMSP => methanethiol (M00990)

Related pathways:
Glycolysis / Gluconeogenesis; Citrate cycle (TCA cycle); Pentose phosphate pathway; Fructose and mannose metabolism; Ascorbate and aldarate metabolism; Purine metabolism; Glycine, serine and threonine metabolism; Lysine biosynthesis; Lysine degradation; Tyrosine metabolism; Phenylalanine metabolism; Chlorocyclohexane and chlorobenzene degradation; Benzoate degradation; Fluorobenzoate degradation; Phosphonate and phosphinate metabolism; Inositol phosphate metabolism; Pyruvate metabolism; Toluene degradation; Chloroalkane and chloroalkene degradation; Naphthalene degradation; Aminobenzoate degradation; Glyoxylate and dicarboxylate metabolism; Nitrotoluene degradation; Styrene degradation; Methane metabolism; Carbon fixation by Calvin cycle; Other carbon fixation pathways; Vitamin B6 metabolism; Nicotinate and nicotinamide metabolism; Limonene degradation; Pinene, camphor and geraniol degradation; Nitrogen metabolism; Sulfur metabolism; Caprolactam degradation
